Biosynthesis of unsaturated fatty acids in an organism or community that the file does not name
Subsystem of 1496.5992.PATRIC.KEGGprot.bhi (csbl/cdifficile_diet_interactions), a genome-scale metabolic model of an organism or community that the file does not name. It holds 11 reactions and 5 genes.
The model file names no subsystems; reactions are grouped by the subsystem or pathway that their identifiers have in BiGG, VMH, KEGG or MetaCyc, so a group may be only a fragment of its pathway.
Gene identifiers with a prefix, such as cdf:CD630_11820, appear to be sequence matches in KEGG and can belong to other species.

reaction | equation | compartment | EC | gene rule | PMID
rxn07573 | 3-Oxostearoyl-CoA + NADPH + H+ ⇌ 3-Hydroxystearoyl-CoA + NADP | cytosol | 1.1.1.- | cdf:CD630_11820 or dwd:DSCW_59070 or cdf:CD630_25770 or bhy:BHWA1_00910 | -
rxn11714 | (5Z,8Z,11Z,14Z,17Z)-Icosapentaenoyl-CoA + H2O → Eicosapentaenoic acid + CoA + H+ | cytosol | 3.1.2.2 | rst:ATY39_10555 | -
rxn11717 | 8,11,14-Icosatrienoyl-CoA + H2O → 8,11,14-Icosatrienoate + CoA + H+ | cytosol | 3.1.2.2 | rst:ATY39_10555 | -
Arachidoyl-Coa Hydrolase | Icosanoyl-CoA + H2O → Arachidic acid + CoA + H+ | cytosol | 3.1.2.2 | rst:ATY39_10555 | -
Oleoyl-CoA hydrolase | Oleoyl-CoA + H2O → Oleate + CoA + H+ | cytosol | 3.1.2.-, 3.1.2.2 | rst:ATY39_10555 | -
rxn11713 | alpha-Linolenoyl-CoA + H2O → Linolenate + CoA + H+ | cytosol | 3.1.2.2 | rst:ATY39_10555 | -
Stearoyl-CoA hydrolase | strcoa + H2O → ocdca + CoA + H+ | cytosol | 3.1.2.2 | rst:ATY39_10555 | -
rxn11715 | (4Z,7Z,10Z,13Z,16Z,19Z)-Docosahexaenoyl-CoA + H2O → Docosahexaenoic acid + CoA + H+ | cytosol | 3.1.2.2 | rst:ATY39_10555 | -
LINOLEOYL-RXN | Linoleoyl-CoA + H2O → Linoleate + CoA + H+ | cytosol | 3.1.2.-, 3.1.2.2 | rst:ATY39_10555 | -
rxn11716 | gamma-Linolenoyl-CoA + H2O → Gamolenic acid + CoA + H+ | cytosol | 3.1.2.2 | rst:ATY39_10555 | -
R08183 | Arachidonyl-CoA + H2O → Arachidonate + CoA + H+ | cytosol | 3.1.2.2 | rst:ATY39_10555 | -